One subsystem of 263.91 (emmamglass/Bacterial_Pathogens_GENRE_Database), a genome-scale metabolic model of Francisella tularensis: 12 reactions and 13 genes.
The model file names no subsystems; reactions are grouped by the subsystem or pathway that their identifiers have in BiGG, VMH, KEGG or MetaCyc, so a group may be only a fragment of its pathway.
Identifiers like fto:X557_04795 are KEGG genes, often of other species, which seem to stand in for this genome's matching genes.

reaction | equation | compartment | EC | gene rule | PMID
Acetolactate Synthase | 2 Pyruvate + H+ -> CO2 + ALCTT | cytosol | 2.2.1.6 | fto:X557_04795 or ftz:CH68_982 or ftn:FTN_1042 | -
2,3-Dihydroxy-3-Methylbutanoate:Nadp+ Oxidoreductase (Isomerizing) | NADPH + H+ + ALCTT <-> NADP + 2,3-Dihydroxy-isovalerate | cytosol | 1.1.1.86 | ftl:FTL_0916 | -
2,3-Dihydroxy-3-methylbutanoate hydro-lyase | 2,3-Dihydroxy-isovalerate -> H2O + 3-Methyl-2-oxobutanoate | cytosol | 4.2.1.9 | ftc:DA46_1895 or ftn:FTN_1043 | -
3-CH3-2-OXOBUTANOATE-OH-CH3-XFER-RXN | H2O + 3-Methyl-2-oxobutanoate + 5-10-Methylenetetrahydrofolate <-> 2-Dehydropantoate + Tetrahydrofolate | cytosol | 2.1.2.11 | ftw:FTW_0499 | -
CoA:apo-[acyl-carrier-protein] pantetheinephosphotransferase | apo-ACP + CoA <-> Adenosine 3-5-bisphosphate + ACP | cytosol | 2.7.8.-, 2.7.8.7 | ftq:RO31_2048 | -
ATP:pantothenate 4'-phosphotransferase | Pantetheine + ATP <-> Phosphopantetheine + ADP + H+ | cytosol | 2.7.1.33, 2.7.1.34 | fto:X557_08565 or ftu:FTT_1392 | -
Pantetheine-Phosphate Adenylyltransferase | ATP + Phosphopantetheine -> Dephospho-CoA + PPi | cytosol | 2.7.7.3 | ftu:FTT_0581 | -
Dephospho-Coa Kinase | ATP + Dephospho-CoA -> ADP + CoA + H+ | cytosol | 2.7.1.24 | ftl:FTL_0307 | -
ATP:pantothenate 4'-phosphotransferase | ATP + PAN <-> ADP + H+ + 4-phosphopantothenate | cytosol | 2.7.1.33 | fto:X557_08565 or ftu:FTT_1392 | -
(R)-4'-Phosphopantothenate:L-Cysteine Ligase | 4-phosphopantothenate + CTP + L-Cysteine -> PPi + CMP + 2 H+ + (R)-4'-Phosphopantothenoyl-L-cysteine | cytosol | 6.3.2.5 | ftw:FTW_1186 | -
N-[(R)-4'-Phosphopantothenoyl]-L-cysteine carboxy-lyase | (R)-4'-Phosphopantothenoyl-L-cysteine + H+ -> Phosphopantetheine + CO2 | cytosol | 4.1.1.36 | ftw:FTW_1186 | -
ATP:pantothenate 4'-phosphotransferase | N-Pantothenoylcysteine + ATP <-> ADP + H+ + (R)-4'-Phosphopantothenoyl-L-cysteine | cytosol | 2.7.1.33 | fto:X557_08565 or ftu:FTT_1392 | -

Subsystem: Pantothenate and CoA biosynthesis